One subsystem of Paenibacillus_graminis_C4D1M (opencobra/cobratoolbox), a genome-scale metabolic model of Paenibacillus graminis: 5 reactions and 8 genes.

reaction | equation | compartment | EC | gene rule | PMID
dimethylallyltranstransferase | Dimethylallyl diphosphate + Isopentenyl diphosphate -> Diphosphate + Geranyl diphosphate | cytosol | 2.5.1.1 | (g.1267.peg.4237 or g.1267.peg.634) and g.1267.peg.634 and unknown gene and g.1267.peg.634 | -
geranyltranstransferase | Isopentenyl diphosphate + Geranyl diphosphate -> Diphosphate + Farnesyl diphosphate | cytosol | 2.5.1.10 | (g.1267.peg.634 and unknown gene and (g.1267.peg.4237 or g.1267.peg.634) and g.1267.peg.634) or g.1267.peg.634 | -
farnesyltranstransferase | Isopentenyl diphosphate + Farnesyl diphosphate -> Diphosphate + 2-trans,6-trans,10-trans-geranylgeranyl diphosphate(3-) | cytosol | 2.5.1.29 | (g.1267.peg.634 or g.1267.peg.4237) or (g.1267.peg.1974 or g.1267.peg.6638 or g.1267.peg.6262) | -
farnesyltranstransferase (trans,trans,cis-geranylgeranyl diphosphate-generating) | Isopentenyl diphosphate + Farnesyl diphosphate -> Diphosphate + trans,trans,cis-Geranylgeranyl diphosphate | cytosol | 2.5.1.- | g.1267.peg.1594 | -
(S)-2,3-epoxysqualene synthase | lanosterol -> (S)-2,3-epoxysqualene | cytosol | - | g.1267.peg.4029 or g.1267.peg.6324 | -

Subsystem: Cholesterol metabolism